Pentose and glucuronate interconversions - Synechocystis sp. PCC 6803 PCC-P
KEGG pathway syq00040
Organism: Synechocystis sp. PCC 6803 PCC-P (Prokaryotes > Bacteria > Cyanobacteriota > Synechocystis)
Genes are placed on KEGG's reference pathway by orthology. The organism may not use every step.
Class: Metabolism > Carbohydrate metabolism

Reactions:
UDP-glucose <=> UDP-glucuronate. UDP-glucose + H2O + 2 NAD+ <=> UDP-glucuronate + 2 NADH + 2 H+ (R00286, EC 1.1.1.22). Catalysed by UDPglucose 6-dehydrogenase: slr1299 (SYNPCCP_0273).
D-Glucuronate <=> L-Gulonate. L-Gulonate + NADP+ <=> D-Glucuronate + NADPH + H+ (R01481, EC 1.1.1.2). Catalysed by alcohol dehydrogenase (NADP+): slr0942 (SYNPCCP_1827).
D-Ribulose 5-phosphate <=> D-Xylulose 5-phosphate (R01529, EC 5.1.3.1). Catalysed by ribulose-phosphate 3-epimerase: cfxE (SYNPCCP_1561).
D-Ribulose <=> D-Ribulose 5-phosphate. ATP + D-Ribulose <=> ADP + D-Ribulose 5-phosphate (R01526, EC 2.7.1.47). Catalysed by D-ribulokinase: slr1420 (SYNPCCP_2923).

Compounds on the reference map, across all species:
Pyruvate; 2-Oxoglutarate; UDP-glucose; D-Glucose 1-phosphate; Glycerone phosphate; Glycerol; UDP-glucuronate; D-Xylose; D-Glucuronate; D-Ribulose 5-phosphate; 2-Dehydro-3-deoxy-D-gluconate; D-Arabinose; D-Xylulose 5-phosphate; L-Arabinose; Glycolaldehyde; D-Ribulose; D-Xylulose; L-Xylulose; D-Galacturonate; Xylitol; 2,5-Dioxopentanoate; Pectate; Ribitol; D-Lyxose; D-Xylonate; L-Ribulose; D-Mannonate; L-Arabitol; D-Tagaturonate; 3-Dehydro-L-gulonate; Pectin; CDP-ribitol; L-Gulonate; D-Altronate; D-Fructuronate; D-Ribitol 5-phosphate; L-Ribulose 5-phosphate; L-Lyxose; D-Arabitol; D-Xylonolactone; Digalacturonate; L-Glyceraldehyde; D-Xylono-1,4-lactone; beta-D-Glucuronoside; L-Xylulose 5-phosphate; 2-Dehydro-3-deoxy-D-xylonate; 5-Dehydro-4-deoxy-D-glucuronate; (4S)-4,6-Dihydroxy-2,5-dioxohexanoate; (4R,5S)-4,5,6-Trihydroxy-2,3-dioxohexanoate; D-Glucuronate 1-phosphate; L-Xylonate; L-Lyxonate; 4-(4-Deoxy-alpha-D-gluc-4-enuronosyl)-D-galacturonate; L-Xylulose 1-phosphate; 3-Dehydro-L-gulonate 6-phosphate; L-Galactonate; 2-Dehydro-3-deoxy-L-galactonate; D-Ribulose 1-phosphate; 4-Deoxy-L-threo-hex-4-enopyranuronate

Related pathways:
Glycolysis / Gluconeogenesis; Citrate cycle (TCA cycle); Pentose phosphate pathway; Galactose metabolism; Ascorbate and aldarate metabolism; Starch and sucrose metabolism; Amino sugar and nucleotide sugar metabolism; Glycerolipid metabolism; Inositol phosphate metabolism; Riboflavin metabolism
